Caprolactam degradation - Salmonella enterica subsp. arizonae
KEGG pathway ses00930
Organism: Salmonella enterica subsp. arizonae (Prokaryotes > Bacteria > Enterobacteria > Salmonella)
Projected from a reference pathway through KEGG orthologs, so not all of it need apply to this organism.
Class: Metabolism > Xenobiotics biodegradation and metabolism

Reactions
  5-Carboxy-2-pentenoyl-CoA => (3S)-3-Hydroxyadipyl-CoA. 5-Carboxy-2-pentenoyl-CoA + H2O <=> (3S)-3-Hydroxyadipyl-CoA (R06942, EC 4.2.1.17). Catalysed by 3-hydroxyacyl-CoA dehydrogenase / enoyl-CoA hydratase / 3-hydroxybutyryl-CoA epimerase: SARI_00511; 3-hydroxyacyl-CoA dehydrogenase / enoyl-CoA hydratase / 3-hydroxybutyryl-CoA epimerase / enoyl-CoA isomerase: SARI_03676.
  (3S)-3-Hydroxyadipyl-CoA => 3-Oxoadipyl-CoA. (3S)-3-Hydroxyadipyl-CoA + NAD+ <=> 3-Oxoadipyl-CoA + NADH + H+ (R06941, EC 1.1.1.35). Catalysed by 3-hydroxyacyl-CoA dehydrogenase / enoyl-CoA hydratase / 3-hydroxybutyryl-CoA epimerase: SARI_00511; 3-hydroxyacyl-CoA dehydrogenase / enoyl-CoA hydratase / 3-hydroxybutyryl-CoA epimerase / enoyl-CoA isomerase: SARI_03676.
